One subsystem of 2702.330 (emmamglass/Gardnerella_Pangenome), a genome-scale metabolic model of Gardnerella vaginalis: 15 reactions and 12 genes.
The model file names no subsystems; reactions are grouped by the subsystem or pathway that their identifiers have in BiGG, VMH, KEGG or MetaCyc, so a group may be only a fragment of its pathway.
Identifiers like gvg:HMPREF0421_20325 are KEGG genes, often of other species, which seem to stand in for this genome's matching genes.

reaction | equation | compartment | EC | gene rule | PMID
L-erythro-4-Hydroxyglutamate:2-oxoglutarate aminotransferase | 2-Oxoglutarate + (2S,4R)-2-amino-4-hydroxypentanedioate <=> (2R)-2-hydroxy-4-oxopentanedioate + L-Glutamate | cytosol | 2.6.1.1, 2.6.1.23 | gvg:HMPREF0421_20325 | -
Amino-Acid N-Acetyltransferase | Acetyl-CoA + L-Glutamate => CoA + N-Acetyl-L-glutamate + H+ | cytosol | 2.3.1.1 | cig:E7741_00380 | -
ATP-L-glutamate 5-phosphotransferase | ATP + L-Glutamate <=> ADP + L-Glutamyl 5-phosphate | cytosol | 2.7.2.11 | gvg:HMPREF0421_20324 | -
Glutamate-5-Semialdehyde Dehydrogenase, Glyoxysome | L-Glutamyl 5-phosphate + NADPH + H+ => L-Glutamate5-semialdehyde + NADP + Phosphate | cytosol | 1.2.1.41 | gvh:HMPREF9231_0705 | -
Acetyl-Coa:Putrescine N-Acetyltransferase | Putrescine + Acetyl-CoA => N-Acetylputrescine + CoA + H+ | cytosol | 2.3.1.57 | carc:NY10_2033 | -
4-Guanidinobutanamide amidohydrolase | 4-Guanidinobutanamide + H2O => 4-Guanidinobutanoate + NH3 | cytosol | 3.5.1.4 | lagg:B0E33_10030 or vei:Veis_0353 | -
rxn05124 | gamma-L-Glutamylputrescine + H2O + O2 => gamma-glutamyl-gamma-butyraldehyde + H2O2 + NH3 | cytosol | 1.4.3.-, 1.4.3.M3 | bac:BamMC406_5161 | -
HPROa | trans-4-Hydroxy-L-proline + NAD <=> 3-Hydroxy-L-1-pyrroline-5-carboxylate + NADH + 2 H+ | cytosol | 1.5.1.2 | gvh:HMPREF9231_0861 | -
L-hydroxyproline dehydrogenase (NADP) | NADP + trans-4-Hydroxy-L-proline <=> NADPH + 2 H+ + 3-Hydroxy-L-1-pyrroline-5-carboxylate | cytosol | 1.5.1.2 | gvh:HMPREF9231_0861 | -
L-Arginine amidinohydrolase | L-Arginine + H2O <=> Ornithine + Urea | cytosol | 3.5.3.1 | - | -
L-Ornithine Ammonia-Lyase (Cyclizing; L-Proline-Forming) | Ornithine => L-Proline + NH3 | cytosol | 4.3.1.12 | car:cauri_1343 | -
1-pyrroline-5-carboxylate reductase | NADP + L-Proline <=> 1-Pyrroline-5-carboxylate + NADPH + 2 H+ | cytosol | 1.5.1.2 | gvh:HMPREF9231_0861 | -
1-pyrroline-5-carboxylate reductase | NAD + L-Proline <=> NADH + 2 H+ + 1-Pyrroline-5-carboxylate | cytosol | 1.5.1.2 | gvh:HMPREF9231_0861 | -
Proline Racemase | L-Proline => D-Proline | cytosol | 5.1.1.4 | hdi:HDIA_0807 | -
rxn05776 | L-Proline => H2O | cytosol | 3.4.11.5 | rsa:RSal33209_1811 | -

Subsystem: Arginine and proline metabolism